A KEGG organism pathway
Organism: Klebsiella sp. MPUS7 (Prokaryotes > Bacteria > Enterobacteria > Klebsiella)
Genes are placed on KEGG's reference pathway by orthology. The organism may not use every step.
Only part of this genome's gene assignments is listed here.

Reaction sequence 1:
1) Uracil => (Z)-3-Ureidoacrylate peracid. Uracil + Reduced FMN + Oxygen <=> (Z)-3-Ureidoacrylate peracid + FMN (R09936, EC 1.14.99.46). Catalysed by pyrimidine oxygenase: rutA (GUC22_16495); flavin reductase: rutF (GUC22_16520).
2) (Z)-3-Ureidoacrylate peracid => (Z)-3-Peroxyaminoacrylate. (Z)-3-Ureidoacrylate peracid + H2O <=> (Z)-3-Peroxyaminoacrylate + Carbamate (R09947, EC 3.5.1.110). Catalysed by ureidoacrylate peracid hydrolase: rutB (GUC22_16500).
3) (Z)-3-Peroxyaminoacrylate <=> Aminoacrylate (R09982). Catalysed by aminoacrylate peracid reductase: rutC (GUC22_16505).
4) Aminoacrylate => 3-Oxopropanoate. Aminoacrylate + H2O <=> 3-Oxopropanoate + Ammonia (R09983, EC 3.5.1.-). Catalysed by aminoacrylate hydrolase: rutD (GUC22_16510).
5) 3-Oxopropanoate => 3-Hydroxypropanoate. 3-Hydroxypropanoate + NADP+ <=> 3-Oxopropanoate + NADPH + H+ (R09289, EC 1.1.1.-). Catalysed by 3-hydroxy acid dehydrogenase / malonic semialdehyde reductase: ydfG (GUC22_12040).

Reaction sequence 2 (genes listed for only part of it):
1) L-Glutamine => Carbamoyl phosphate. 2 ATP + L-Glutamine + HCO3- + H2O <=> 2 ADP + Orthophosphate + L-Glutamate + Carbamoyl phosphate (R00575, EC 6.3.5.5). Catalysed by carbamoyl-phosphate synthase large subunit: carB (GUC22_22840); carbamoyl-phosphate synthase small subunit: carA (GUC22_22845).
2) Carbamoyl phosphate => N-Carbamoyl-L-aspartate. Carbamoyl phosphate + L-Aspartate <=> Orthophosphate + N-Carbamoyl-L-aspartate (R01397, EC 2.1.3.2). Catalysed by aspartate carbamoyltransferase catalytic subunit: pyrB (GUC22_24045); aspartate carbamoyltransferase regulatory subunit: pyrI (GUC22_24050).
3) N-Carbamoyl-L-aspartate <=> (S)-Dihydroorotate. Reaction R01993.
4) (S)-Dihydroorotate <=> Orotate. (S)-Dihydroorotate + Quinone <=> Orotate + Hydroquinone (R01868, EC 1.3.5.2). Catalysed by dihydroorotate dehydrogenase: pyrD (GUC22_17360).
5) Orotate + 5-Phospho-alpha-D-ribose 1-diphosphate <=> Orotidine 5'-phosphate. Orotidine 5'-phosphate + Diphosphate <=> Orotate + 5-Phospho-alpha-D-ribose 1-diphosphate (R01870, EC 2.4.2.10). Catalysed by orotate phosphoribosyltransferase: pyrE (GUC22_00600).
6) Orotidine 5'-phosphate => UMP. Orotidine 5'-phosphate <=> UMP + CO2 (R00965, EC 4.1.1.23). Catalysed by orotidine-5'-phosphate decarboxylase: pyrF (GUC22_15095).

Reaction sequence 3 (genes listed for only part of it):
1) UMP <=> UDP. ATP + UMP <=> ADP + UDP (R00158, EC 2.7.4.22). Catalysed by uridylate kinase: pyrH (GUC22_22020).
2) UDP <=> UTP. Reaction R00156.
3) UTP => CTP. ATP + UTP + Ammonia <=> ADP + Orthophosphate + CTP (R00571, EC 6.3.4.2). Catalysed by CTP synthase: GUC22_17120. Alternatively: ATP + UTP + L-Glutamine + H2O <=> ADP + Orthophosphate + CTP + L-Glutamate (R00573, EC 6.3.4.2). Catalysed by CTP synthase: GUC22_17120.
4) CTP <=> CDP. Reaction R00570.

Further reactions:
5,6-Dihydrouracil <=> 3-Ureidopropionate. 5,6-Dihydrouracil + H2O <=> 3-Ureidopropionate (R02269, EC 3.5.2.2). Catalysed by dihydropyrimidinase: hydA (GUC22_10375).
(R)-5,6-Dihydrothymine <=> (R)-3-Ureidoisobutyrate. (R)-5,6-Dihydrothymine + H2O <=> (R)-3-Ureidoisobutyrate (R03055, EC 3.5.2.2). Catalysed by dihydropyrimidinase: hydA.
UDP => dUDP. dUDP + Thioredoxin disulfide + H2O <=> Thioredoxin + UDP (R02018, EC 1.17.4.1). Catalysed by ribonucleoside-diphosphate reductase alpha chain: nrdE (GUC22_05875), nrdA (GUC22_07680); ribonucleoside-diphosphate reductase beta chain: nrdF (GUC22_05870), nrdB (GUC22_07675).
dUMP => dTMP. dUMP + 5,10-Methylenetetrahydrofolate <=> Dihydrofolate + dTMP (R02101, EC 2.1.1.45). Catalysed by thymidylate synthase: thyA (GUC22_04570).
UMP => Uridine. UMP + H2O <=> Uridine + Orthophosphate (R00963, EC 3.1.3.5). Catalysed by 5'/3'-nucleotidase: surE (GUC22_05125), surE (GUC22_23810); 5'-nucleotidase / UDP-sugar diphosphatase: ushA (GUC22_20430).
Uridine => UMP. ATP + Uridine <=> ADP + UMP (R00964, EC 2.7.1.48). Catalysed by uridine kinase: GUC22_08485.
Uracil <=> Pseudouridine 5'-phosphate. Uracil + D-Ribose 5-phosphate <=> Pseudouridine 5'-phosphate + H2O (R01055, EC 4.2.1.70). Catalysed by pseudouridylate synthase: GUC22_07900.
Uridine => UMP. UTP + Uridine <=> UDP + UMP (R00967). Catalysed by uridine kinase: GUC22_08485.
Uridine => UMP. GTP + Uridine <=> GDP + UMP (R00968, EC 2.7.1.48). Catalysed by uridine kinase: GUC22_08485.
Uridine => UMP. ITP + Uridine <=> IDP + UMP (R00970). Catalysed by uridine kinase: GUC22_08485.
Uridine => Uracil. Uridine + H2O <=> Uracil + D-Ribose (R01080, EC 3.2.2.3, 3.2.2.8). Catalysed by pyrimidine-specific ribonucleoside hydrolase: rihA (GUC22_13855); non-specific riboncleoside hydrolase: rihC (GUC22_22950).
Uridine <=> Uracil. Uridine + Orthophosphate <=> Uracil + alpha-D-Ribose 1-phosphate (R01876, EC 2.4.2.2, 2.4.2.3). Catalysed by uridine phosphorylase: GUC22_26210; purine/pyrimidine-nucleoside phosphorylase: ppnP (GUC22_21085).
Uridine => UMP. dGTP + Uridine <=> dGDP + UMP (R01880). Catalysed by uridine kinase: GUC22_08485.
Uridine => UMP. dTTP + Uridine <=> dTDP + UMP (R02097). Catalysed by uridine kinase: GUC22_08485.
Uridine => UMP. dCTP + Uridine <=> dCDP + UMP (R02327). Catalysed by uridine kinase: GUC22_08485.
Uridine => UMP. dUTP + Uridine <=> dUDP + UMP (R02332). Catalysed by uridine kinase: GUC22_08485.
dUMP => Deoxyuridine. dUMP + H2O <=> Deoxyuridine + Orthophosphate (R02102, EC 3.1.3.5). Catalysed by 5'/3'-nucleotidase: surE; 5'-nucleotidase / UDP-sugar diphosphatase: ushA.
Deoxyuridine => dUMP. ATP + Deoxyuridine <=> ADP + dUMP (R02099, EC 2.7.1.21). Catalysed by thymidine kinase: GUC22_10620.
Deoxyuridine <=> Uracil. Deoxyuridine + Orthophosphate <=> Uracil + 2-Deoxy-D-ribose 1-phosphate (R02484, EC 2.4.2.3, 2.4.2.4). Catalysed by uridine phosphorylase: GUC22_26210; thymidine phosphorylase: deoA (GUC22_23180).
dTMP => Thymidine. dTMP + H2O <=> Thymidine + Orthophosphate (R01569, EC 3.1.3.5). Catalysed by 5'/3'-nucleotidase: surE; 5'-nucleotidase / UDP-sugar diphosphatase: ushA.
Thymidine => dTMP. ATP + Thymidine <=> ADP + dTMP (R01567, EC 2.7.1.21). Catalysed by thymidine kinase: GUC22_10620.
Thymidine <=> Thymine + 2-Deoxy-D-ribose 1-phosphate. Thymidine + Orthophosphate <=> Thymine + 2-Deoxy-D-ribose 1-phosphate (R01570, EC 2.4.2.2, 2.4.2.4). Catalysed by thymidine phosphorylase: deoA; purine/pyrimidine-nucleoside phosphorylase: ppnP.
dTTP => dTMP. dTTP + H2O <=> dTMP + Diphosphate (R11323, EC 3.6.1.9). Catalysed by nucleoside triphosphate diphosphatase: mazG (GUC22_05030).
Ureidoacrylate => Aminoacrylate + Carbamate. Ureidoacrylate + H2O <=> Aminoacrylate + Carbamate (R09980, EC 3.5.1.110). Catalysed by ureidoacrylate peracid hydrolase: rutB.
UTP => UMP. UTP + H2O <=> UMP + Diphosphate (R00662, EC 3.6.1.9). Catalysed by nucleoside triphosphate diphosphatase: mazG.
UTP => dUTP. UTP + Formate <=> dUTP + CO2 + H2O (R11635, EC 1.1.98.6). Catalysed by ribonucleoside-triphosphate reductase (formate): nrdD (GUC22_24100).
CTP => CMP. CTP + H2O <=> CMP + Diphosphate (R00515, EC 3.6.1.9). Catalysed by nucleoside triphosphate diphosphatase: mazG.
Cytosine => Uracil. Cytosine + H2O <=> Uracil + Ammonia (R00974, EC 3.5.4.1). Catalysed by cytosine/creatinine deaminase: codA (GUC22_01915), codA (GUC22_19440).
Cytosine <=> Cytidine. Cytidine + Orthophosphate <=> Cytosine + alpha-D-Ribose 1-phosphate (R02296, EC 2.4.2.2). Catalysed by purine/pyrimidine-nucleoside phosphorylase: ppnP.
Cytidine => CMP. ATP + Cytidine <=> ADP + CMP (R00513, EC 2.7.1.48). Catalysed by uridine kinase: GUC22_08485.
CMP => Cytidine. CMP + H2O <=> Cytidine + Orthophosphate (R00511, EC 3.1.3.5). Catalysed by 5'/3'-nucleotidase: surE; 5'-nucleotidase / UDP-sugar diphosphatase: ushA.
Cytidine => CMP. UTP + Cytidine <=> UDP + CMP (R00516). Catalysed by uridine kinase: GUC22_08485.
CDP => dCDP. dCDP + Thioredoxin disulfide + H2O <=> Thioredoxin + CDP (R02024, EC 1.17.4.1). Catalysed by ribonucleoside-diphosphate reductase alpha chain: nrdE, nrdA; ribonucleoside-diphosphate reductase beta chain: nrdF, nrdB.
dCMP => Deoxycytidine. dCMP + H2O <=> Deoxycytidine + Orthophosphate (R01664, EC 3.1.3.5). Catalysed by 5'/3'-nucleotidase: surE; 5'-nucleotidase / UDP-sugar diphosphatase: ushA.
Deoxycytidine => Deoxyuridine. Deoxycytidine + H2O <=> Deoxyuridine + Ammonia (R02485, EC 3.5.4.5). Catalysed by cytidine deaminase: cdd (GUC22_07995).
Cytidine => CMP. GTP + Cytidine <=> GDP + CMP (R00517, EC 2.7.1.48). Catalysed by uridine kinase: GUC22_08485.
Cytidine => CMP. dATP + Cytidine <=> dADP + CMP (R01548). Catalysed by uridine kinase: GUC22_08485.
Cytidine => Uridine. Cytidine + H2O <=> Uridine + Ammonia (R01878, EC 3.5.4.5). Catalysed by cytidine deaminase: cdd.
Cytidine => CMP. dGTP + Cytidine <=> dGDP + CMP (R02091). Catalysed by uridine kinase: GUC22_08485.
Cytidine => Cytosine. Cytidine + H2O <=> Cytosine + D-Ribose (R02137, EC 3.2.2.8). Catalysed by pyrimidine-specific ribonucleoside hydrolase: rihA; non-specific riboncleoside hydrolase: rihC.
Cytidine => CMP. dCTP + Cytidine <=> dCDP + CMP (R02371). Catalysed by uridine kinase: GUC22_08485.
Cytidine => CMP. dUTP + Cytidine <=> dUDP + CMP (R02372). Catalysed by uridine kinase: GUC22_08485.
CTP => dCTP. CTP + Formate <=> dCTP + CO2 + H2O (R11636, EC 1.1.98.6). Catalysed by ribonucleoside-triphosphate reductase (formate): nrdD.
5-Methylcytosine => Thymine. 5-Methylcytosine + H2O <=> Thymine + Ammonia (R01411, EC 3.5.4.1). Catalysed by cytosine/creatinine deaminase: codA.
3'-UMP => Uridine. 3'-UMP + H2O <=> Uridine + Orthophosphate (R01877, EC 3.1.3.6). Catalysed by 5'/3'-nucleotidase: surE.
3'-CMP => Cytidine. 3'-CMP + H2O <=> Cytidine + Orthophosphate (R02370, EC 3.1.3.6). Catalysed by 5'/3'-nucleotidase: surE.

The pathway described above: Pyrimidine metabolism - Klebsiella sp. MPUS7
KEGG pathway klp00240
Class: Metabolism > Nucleotide metabolism

Modules complete in this genome:
Pyrimidine deoxyribonucleotide biosynthesis, UDP => dTTP (M00938)
Pyrimidine degradation, uracil => 3-hydroxypropanoate (M00939)
